Cardiolipin Biosynthesis CL(18:3(9Z,12Z,15Z)/20:0/22:0/22:1(13Z)) (SMP0082141, PW083157)

Organism: Arabidopsis thaliana
Category: Metabolite Pathway / Metabolic

Description
Cardiolipin (CL) is an important component of the inner mitochondrial membrane, and it is essential for the optimal function of numerous enzymes that are involved in mitochondrial energy metabolism (Wikipedia). Cardiolipin biosynthesis occurs mainly in the mitochondria. All membrane-localized enzymes are coloured dark green in the image. First, dihydroxyacetone phosphate (or glycerone phosphate) from glycolysis is used by the chloroplastic enzyme glycerol-3-phosphate dehydrogenase [NAD(+)] to synthesize sn-glycerol 3-phosphate. Second, the mitochondrial enzyme glycerol-3-phosphate acyltransferase esterifies an acyl-group to the sn-1 position of sn-glycerol 3-phosphate to form 1-acyl-sn-glycerol 3-phosphate (lysophosphatidic acid or LPA). Third, the enzyme 1-acyl-sn-glycerol-3-phosphate acyltransferase converts LPA into phosphatidic acid (PA or 1,2-diacyl-sn-glycerol 3-phosphate) by esterifying an acyl-group to the sn-2 position of the glycerol backbone. PA is then transferred to the inner mitochondrial membrane to continue cardiolipin synthesis. Fourth, magnesium-dependent phosphatidate cytidylyltransferase catalyzes the conversion of PA into CDP-diacylglycerol. Fifth, CDP-diacylglycerol--glycerol-3-phosphate 3-phosphatidyltransferase synthesizes phosphatidylglycerophosphate (PGP). Sixth, phosphatidylglycerophosphatase and protein-tyrosine phosphatase dephosphorylates PGP to form phosphatidylglycerol (PG). Last, cardiolipin synthase catalyzes the synthesis of cardiolipin by transferring a phosphatidyl group from a second CDP-diacylglycerol to PG. It requires a divalent metal cation cofactor.

Steps
1. NADH + Dihydroxyacetone phosphate + Hydrogen Ion => NAD + Glycerol 3-phosphate; enzyme: Glycerol-3-phosphate dehydrogenase [NAD(+)], chloroplastic (DHAPRD)
2. alpha-Linolenoyl-CoA + Glycerol 3-phosphate => Coenzyme A + LPA(18:3(9Z,12Z,15Z)/0:0); enzyme: glycerol-3-phosphate acyltransferase 1 (GPAT1)
3. Eicosanoyl-CoA + LPA(18:3(9Z,12Z,15Z)/0:0) => Coenzyme A + PA(18:3(9Z,12Z,15Z)/20:0); enzyme: 1-acyl-sn-glycerol-3-phosphate acyltransferase 3 (LPAT3)
4. Transport: PA(18:3(9Z,12Z,15Z)/20:0) [Mitochondrial Outer Membrane] => PA(18:3(9Z,12Z,15Z)/20:0) [Mitochondrial Inner Membrane]
5. PA(18:3(9Z,12Z,15Z)/20:0) + Cytidine triphosphate => CDP-DG(18:3(9Z,12Z,15Z)/20:0) + Pyrophosphate; enzyme: Phosphatidate cytidylyltransferase 1 (CDS1); EC 2.7.7.41
6. CDP-DG(18:3(9Z,12Z,15Z)/20:0) + Glycerol 3-phosphate => Cytidine monophosphate + PGP(18:3(9Z,12Z,15Z)/20:0); enzyme: CDP-diacylglycerol--glycerol-3-phosphate 3-phosphatidyltransferase 1, chloroplastic (PGP1); EC 2.7.8.5
7. Water + PGP(18:3(9Z,12Z,15Z)/20:0) => PG(18:3(9Z,12Z,15Z)/20:0) + Phosphate; enzyme: Putative dual specificity protein phosphatase DSP8 (AT2G35680)
8. PG(18:3(9Z,12Z,15Z)/20:0) + CDP-DG(22:0/22:1(13Z)) => Cytidine monophosphate + CL(18:3(9Z,12Z,15Z)/20:0/22:0/22:1(13Z)); enzyme: Cardiolipin synthase (CMP-forming), mitochondrial (CLS)

Linked pathways
Glycolysis via Dihydroxyacetone phosphate

Proteins
Cardiolipin synthase (CMP-forming), mitochondrial (CLS, Q93YW7); Phosphatidate cytidylyltransferase 1 (CDS1, O04928); 1-acyl-sn-glycerol-3-phosphate acyltransferase 3 (LPAT3, Q9SYC8); Putative dual specificity protein phosphatase DSP8 (AT2G35680, Q9ZQP1); glycerol-3-phosphate acyltransferase 1 (GPAT1, Q9SHJ5); CDP-diacylglycerol--glycerol-3-phosphate 3-phosphatidyltransferase 1, chloroplastic (PGP1, O80952); Glycerol-3-phosphate dehydrogenase [NAD(+)] 1, chloroplastic (DHAPRD, Q9SCX9)

Metabolites
CDP-DG(18:3(9Z,12Z,15Z)/20:0); CDP-DG(22:0/22:1(13Z)); CL(18:3(9Z,12Z,15Z)/20:0/22:0/22:1(13Z)); Coenzyme A; Cytidine monophosphate; Cytidine triphosphate; Dihydroxyacetone phosphate; Eicosanoyl-CoA; Glycerol 3-phosphate; Hydrogen Ion; LPA(18:3(9Z,12Z,15Z)/0:0); NAD; NADH; PA(18:3(9Z,12Z,15Z)/20:0); PG(18:3(9Z,12Z,15Z)/20:0); PGP(18:3(9Z,12Z,15Z)/20:0); Phosphate; Pyrophosphate; Water; alpha-Linolenoyl-CoA

References
PMID 22409430, PMID 22303259, PMID 9628582, PMID 27862469, PMID 14593172, PMID 12897259, PMID 11130712, PMID 14993207, PMID 9085581, PMID 12068104, PMID 10617197